Path2Models BMID000000142798: Glycerophospholipid metabolism
Organism: Enterobacter cloacae subsp. cloacae ENHKU01
29 reactions and 23 genes.
The model assigns no subsystems; reactions are grouped by the KEGG pathway of their KEGG reaction, so a group may be only a fragment of its pathway. Arrows are two-way because the pipeline did not curate directions.

1. CDP-diacylglycerol:L-serine 3-phosphatidyltransferase (MNXR58187_i), EC 2.7.8.8
   H(+) + CMP + 3-sn-phosphatidyl-L-serine <=> a CDP-diacylglycerol + L-serine  (intracellular)
   Genes: ECENHK_16760

2. CTP:phosphatidate cytidyltransferase (MNXR5890_i), EC 2.7.7.41
   H(+) + diphosphate(3-) + a CDP-diacylglycerol <=> H(+) + a 1,2-diacylglycerol-3-phosphate + CTP(3-)  (intracellular)
   Genes: ECENHK_04325

3. acyl-CoA:1-acyl-sn-glycerol-3-phosphate 2-O-acyltransferase (MNXR7806_i), EC 2.3.1.51
   a 1,2-diacylglycerol-3-phosphate + CoA <=> 1-acyl-sn-glycerol 3-phosphate + acyl-CoA  (intracellular)
   Genes: ECENHK_18855

4. acyl-CoA:sn-glycerol-3-phosphate 1-O-acyltransferase (MNXR6027_i), EC 2.3.1.15
   CoA + 1-acyl-sn-glycerol 3-phosphate <=> acyl-CoA + sn-glycerol 3-phosphate(2-)  (intracellular)
   Genes: ECENHK_01560 or ECENHK_08525 or ECENHK_19035

5. sn-Glycero-3-phosphoethanolamine glycerophosphohydrolase (MNXR2803_i), EC 3.1.4.2, 3.1.4.46
   H2O + sn-glycero-3-phosphoethanolamine zwitterion <=> H(+) + ethanolamine + sn-glycerol 3-phosphate(2-)  (intracellular)
   Genes: ECENHK_01515 or ECENHK_15310

6. L-1-phosphatidylethanolamine:L-serine phosphatidyltransferase (MNXR57369_i), EC 2.7.8.29
   ethanolamine + 3-sn-phosphatidyl-L-serine <=> sn-glycero-3-phosphoethanolamine zwitterion + L-serine  (intracellular)
   Genes: ECENHK_02025

7. Phosphatidylethanolamine 2-acylhydrolase (MNXR56216_i), EC 3.1.1.4
   H2O + sn-glycero-3-phosphoethanolamine zwitterion <=> H(+) + fatty acid anion + 1-acyl-sn-glycero-3-phosphoethanolamine  (intracellular)
   Genes: ECENHK_21285

8. Phosphatidylcholine 1-acylhydrolase (MNXR56256_i), EC 3.1.1.32
   H(+) + 2-acylglycerophosphocholine + fatty acid anion <=> H(+) + a 1,2-diacyl-sn-glycero-3-phosphocholine + H2O  (intracellular)
   Genes: ECENHK_21285

9. Phosphatidylcholine 2-acylhydrolase (MNXR59236_i), EC 3.1.1.4
   H(+) + fatty acid anion + 1-acylglycerophosphocholine <=> H(+) + a 1,2-diacyl-sn-glycero-3-phosphocholine + H2O  (intracellular)
   Genes: ECENHK_21285

10. Phosphatidylserine 1-acylhydrolase (MNXR59587_i), EC 3.1.1.32
   H2O + 3-sn-phosphatidyl-L-serine <=> 2-acyl-sn-glycero-3-phosphoserine + fatty acid anion  (intracellular)
   Genes: ECENHK_21285

11. Phosphatidylethanolamine 1-acylhydrolase (MNXR56235_i), EC 3.1.1.32
   H2O + sn-glycero-3-phosphoethanolamine zwitterion <=> H(+) + fatty acid anion + 2-acyl-sn-glycero-3-phosphoethanolamine  (intracellular)
   Genes: ECENHK_21285

12. 1-Acyl-sn-glycero-3-phosphoethanolamine aldehydohydrolase (MNXR56242_i), EC 3.1.1.5
   H2O + 1-acyl-sn-glycero-3-phosphoethanolamine <=> H(+) + sn-glycero-3-phosphoethanolamine zwitterion + fatty acid anion  (intracellular)
   Genes: ECENHK_21265

13. L-2-Lysophosphatidylethanolamine aldehydohydrolase (MNXR5602_i), EC 3.1.1.5
   H2O + 2-acyl-sn-glycero-3-phosphoethanolamine <=> sn-glycero-3-phosphoethanolamine zwitterion + fatty acid anion  (intracellular)
   Genes: ECENHK_21265

14. R02744 (MNXR56382_i), EC 3.1.1.5
   H2O + 2-acylglycerophosphocholine <=> H(+) + L-alpha-glycerophosphocholine + fatty acid anion  (intracellular)
   Genes: ECENHK_21265

15. 1-Acyl-sn-glycero-3-phosphocholine acylhydrolase (MNXR54747_i), EC 3.1.1.4, 3.1.1.5
   H2O + 1-acylglycerophosphocholine <=> L-alpha-glycerophosphocholine + fatty acid anion  (intracellular)
   Genes: ECENHK_21265

16. sn-Glycero-3-phosphocholine glycerophosphohydrolase (MNXR2802_i), EC 3.1.4.2, 3.1.4.46
   H2O + L-alpha-glycerophosphocholine <=> H(+) + sn-glycerol 3-phosphate(2-) + choline  (intracellular)
   Genes: ECENHK_01515 or ECENHK_15310

17. sn-Glycerol-3-phosphate:NAD+ 2-oxidoreductase (MNXR2438_i), EC 1.1.1.261, 1.1.1.8, 1.1.1.94
   H(+) + NADH(2-) + glycerone phosphate <=> sn-glycerol 3-phosphate(2-) + NAD(+)  (intracellular)
   Genes: ECENHK_00830

18. sn-Glycerol-3-phosphate:NADP+ 2-oxidoreductase (MNXR2439_i), EC 1.1.1.261, 1.1.1.94
   H(+) + NADPH + glycerone phosphate <=> NADP(+) + sn-glycerol 3-phosphate(2-)  (intracellular)
   Genes: ECENHK_00830

19. sn-Glycerol-3-phosphate:(acceptor) 2-oxidoreductase (MNXR55514_i), EC 1.1.5.3, 1.1.99.5
   H(+) + sn-glycerol 3-phosphate(2-) + FAD <=> H(+) + FADH2 + glycerone phosphate  (intracellular)
   Genes: ECENHK_15320 or ECENHK_15325 or ECENHK_15330 or ECENHK_20795

20. Phosphatidylglycerophosphate phosphohydrolase (MNXR56093_i), EC 3.1.3.27
   H2O + 3-(3-sn-phosphatidyl)-sn-glycerol 1-phosphate <=> sn-glycerol 3-phosphate(2-) + phosphate  (intracellular)
   Genes: ECENHK_12355

21. CDP-diacylglycerol:sn-glycerol-3-phosphate 3-phosphatidyltransferase (MNXR1099_i), EC 2.7.8.5
   H(+) + CMP + 3-(3-sn-phosphatidyl)-sn-glycerol 1-phosphate <=> a CDP-diacylglycerol + sn-glycerol 3-phosphate(2-)  (intracellular)
   Genes: ECENHK_13990

22. CDP-diacylglycerol phosphatidylhydrolase (MNXR6664_i), EC 3.6.1.26
   H2O + a CDP-diacylglycerol <=> 2 H(+) + a 1,2-diacylglycerol-3-phosphate + CMP  (intracellular)
   Genes: ECENHK_21710

23. ATP:1,2-diacylglycerol 3-phosphotransferase (MNXR1417_i), EC 2.7.1.107
   H(+) + a 1,2-diacylglycerol-3-phosphate + ADP <=> ATP + 1,2-diacyl-sn-glycerol  (intracellular)
   Genes: ECENHK_01565

24. 1,2-diacyl-sn-glycerol 3-phosphate phosphohydrolase (MNXR4097_i), EC 3.1.3.4, 3.1.3.81
   1,2-diacyl-sn-glycerol + phosphate <=> a 1,2-diacylglycerol-3-phosphate + H2O  (intracellular)
   Genes: ECENHK_01565

25. CTP:1,2-diacyl-sn-glycerol 3-phosphotransferase (MNXR61271_i), EC 2.7.1.174
   H(+) + a 1,2-diacylglycerol-3-phosphate + CDP <=> 1,2-diacyl-sn-glycerol + CTP(3-)  (intracellular)
   Genes: ECENHK_01565

26. CDP-diacylglycerol:phosphatidylglycerol 3-phosphatidyltransferase (MNXR59314_i), EC 2.7.8.-, 2.7.8.5
   H(+) + CMP + a cardiolipin <=> a CDP-diacylglycerol + sn-glycerol 3-phosphate(2-)  (intracellular)
   Genes: ECENHK_06905 or ECENHK_12765

27. R07390 (MNXR56282_i), EC 2.7.8.-
   alditol + a cardiolipin <=> 2 sn-glycerol 3-phosphate(2-)  (intracellular)
   Genes: ECENHK_06905 or ECENHK_12765

28. Phsophatidyl-L-serine carboxy-lyase (MNXR56304_i), EC 4.1.1.65
   H(+) + 3-sn-phosphatidyl-L-serine <=> CO(2) + sn-glycero-3-phosphoethanolamine zwitterion  (intracellular)
   Genes: ECENHK_02025

29. 2-Acyl-sn-glycero-3-phosphoethanolamine O-acyltransferase (MNXR59726_i), EC 2.3.1.40
   2-acyl-sn-glycero-3-phosphoethanolamine + acyl-[acyl-carrier protein] <=> sn-glycero-3-phosphoethanolamine zwitterion + holo-[acyl-carrier protein]  (intracellular)
   Genes: ECENHK_18025

Genes: ECENHK_16760, ECENHK_18855, ECENHK_01560, ECENHK_08525, ECENHK_19035, ECENHK_01565, ECENHK_21285, ECENHK_01515, ECENHK_15310, ECENHK_00830, ECENHK_15320, ECENHK_15325, ECENHK_15330, ECENHK_20795, ECENHK_12355, ECENHK_21265, ECENHK_04325, ECENHK_02025, ECENHK_18025, ECENHK_21710, ECENHK_13990, ECENHK_06905, ECENHK_12765